output_orthofinder_from_IAI1 (PaulineGHG/aucomana): sucrose biosynthesis II
Organism: an organism or community that the file does not name
5 reactions and 5 genes.

1. glucose-1-phosphate uridylyltransferase
   α-D-glucopyranose 1-phosphate + H+ + UTP <=> UDP-α-D-glucose + diphosphate  (cytosol)
   Genes: CP000802_1_1338

2. glucokinase
   D-glucopyranose + ATP => D-glucopyranose 6-phosphate + ADP + H+  (cytosol)
   Genes: CP000802_1_2514

3. glucosephosphate isomerase
   D-glucopyranose 6-phosphate <=> β-D-fructofuranose 6-phosphate  (cytosol)
   Genes: CP000802_1_4264

4. phosphoglucomutase
   α-D-glucopyranose 1-phosphate <=> D-glucopyranose 6-phosphate  (cytosol)
   Genes: CP000802_1_0733

5. 4-alpha-glucanotransferase (amylomaltase)
   a plant soluble heteroglycan + D-glucopyranose <=> a plant soluble heteroglycan + maltose  (cytosol)
   Genes: CP000802_1_3616

Genes: CP000802_1_1338, CP000802_1_2514, CP000802_1_4264, CP000802_1_0733, CP000802_1_3616